Cardiolipin Biosynthesis CL(16:1(9Z)/18:4(6Z,9Z,12Z,15Z)/20:3(11Z,14Z,17Z)/18:2(9Z,12Z)) (SMP0210512, PW212205)

Organism: Homo sapiens
Category: Metabolic

Description
Cardiolipin (CL) is an important component of the inner mitochondrial membrane where it constitutes about 20% of the total lipid composition. It is essential for the optimal function of numerous enzymes that are involved in mitochondrial energy metabolism (Wikipedia). Cardiolipin biosynthesis occurs mainly in the mitochondria, but there also exists an alternative synthesis route for CDP-diacylglycerol that takes place in the endoplasmic reticulum. This second route may supplement this pathway. All membrane-localized enzymes are coloured dark green in the image. First, dihydroxyacetone phosphate (or glycerone phosphate) from glycolysis is used by the cytosolic enzyme glycerol-3-phosphate dehydrogenase [NAD(+)] to synthesize sn-glycerol 3-phosphate. Second, the mitochondrial outer membrane enzyme glycerol-3-phosphate acyltransferase esterifies an acyl-group to the sn-1 position of sn-glycerol 3-phosphate to form 1-acyl-sn-glycerol 3-phosphate (lysophosphatidic acid or LPA). Third, the enzyme 1-acyl-sn-glycerol-3-phosphate acyltransferase converts LPA into phosphatidic acid (PA or 1,2-diacyl-sn-glycerol 3-phosphate) by esterifying an acyl-group to the sn-2 position of the glycerol backbone. PA is then transferred to the inner mitochondrial membrane to continue cardiolipin synthesis. Fourth, magnesium-dependent phosphatidate cytidylyltransferase catalyzes the conversion of PA into CDP-diacylglycerol. Fifth, CDP-diacylglycerol--glycerol-3-phosphate 3-phosphatidyltransferase synthesizes phosphatidylglycerophosphate (PGP). Sixth, phosphatidylglycerophosphatase and protein-tyrosine phosphatase dephosphorylates PGP to form phosphatidylglycerol (PG). Last, cardiolipin synthase catalyzes the synthesis of cardiolipin by transferring a phosphatidyl group from a second CDP-diacylglycerol to PG. It requires a divalent metal cation cofactor.

Reactions among these elements
1. Dihydroxyacetone phosphate + NADH => Glycerol 3-phosphate + NAD; catalyst: Glycerol-3-phosphate dehydrogenase [NAD(+)], cytoplasmic (GPD1)
2. LysoPA(16:1(9Z)/0:0) + Stearidonoyl-CoA => Coenzyme A + PA(16:1(9Z)/18:4(6Z,9Z,12Z,15Z)); catalyst: 1-Acyl-sn-glycerol-3-phosphate acyltransferase epsilon

Proteins
Glycerol-3-phosphate dehydrogenase [NAD(+)], cytoplasmic (GPD1, P21695); 1-Acyl-sn-glycerol-3-phosphate acyltransferase epsilon (AGPAT5, Q9NUQ2); Phosphatidate cytidylyltransferase 2 (CDS2, O95674); CDP-diacylglycerol--glycerol-3-phosphate 3-phosphatidyltransferase, mitochondrial (PGS1, Q32NB8); Phosphatidylglycerophosphatase and protein-tyrosine phosphatase 1 (PTPMT1, Q8WUK0); Cardiolipin synthase (CRLS1, Q9UJA2); Glycerol-3-phosphate acyltransferase

Genes in the diagram
GPAM

Metabolites
Coenzyme A; Cytidine monophosphate; Cytidine triphosphate; Dihydroxyacetone phosphate; Glycerol 3-phosphate; Hydrogen Ion; LysoPA(16:1(9Z)/0:0); NAD; NADH; PA(16:1(9Z)/18:4(6Z,9Z,12Z,15Z)); PG(16:0/16:0); Phosphate; Pyrophosphate; Stearidonoyl-CoA; Water

References
PMID 16678169, PMID 21173190, PMID 22409430, PMID 16460752, PMID 24549054, PMID 7772607, PMID 14702039, PMID 17974005